One subsystem of AGORA2 Actinobacillus pleuropneumoniae S8, a genome-scale metabolic model of Actinobacillus pleuropneumoniae S8, version 2.01: 12 reactions and 14 genes.

1. adenylsuccinate lyase, EC 4.3.2.2
   N6-(1,2-Dicarboxyethyl)-AMP ⇌ AMP + Fumarate  (cytosol)
   Genes: (purB or B838_RS0100500) or (B838_RS0100500 or purB)
   Rhea 16856; KEGG R01083; MetaNetX MNXR95493

2. adenylosuccinate lyase, EC 4.3.2.2
   (S)-2-[5-Amino-1-(5-phospho-D-ribosyl)imidazole-4-carboxamido]succinate ⇌ 5-Amino-1-(5-Phospho-D-ribosyl)imidazole-4-carboxamide + Fumarate  (cytosol)
   Genes: (purB or B838_RS0100500) or (purB or B838_RS0100500)
   MetaNetX MNXR95494

3. Phosphoribosylaminoimidazolecarboxamide Formyltransferase, EC 2.1.2.3
   10-Formyltetrahydrofolate + 5-Amino-1-(5-Phospho-D-ribosyl)imidazole-4-carboxamide ⇌ 5-Formamido-1-(5-phospho-D-ribosyl)imidazole-4-carboxamide + 5,6,7,8-Tetrahydrofolate  (cytosol)
   Genes: 1224142.3.2124_12.peg
   Rhea 22195; KEGG R04560; MetaNetX MNXR95639

4. IMP Cyclohydrolase, EC 2.1.2.3, 3.5.4.10
   H2O + IMP ⇌ 5-Formamido-1-(5-phospho-D-ribosyl)imidazole-4-carboxamide  (cytosol)
   Genes: 1224142.3.2124_12.peg
   Rhea 18448; KEGG R01127; MetaNetX MNXR100783

5. Glutamine Phosphoribosyldiphosphate Amidotransferase, EC 2.4.2.14
   L-glutamine + H2O + 5-Phospho-alpha-D-ribose 1-diphosphate → L-glutamate + Diphosphate + 5-Phospho-beta-D-ribosylamine  (cytosol)
   Genes: 1224142.3.612.peg
   Rhea 14908; KEGG R01072; MetaNetX MNXR100287

6. phosphoribosylglycinamide synthetase, EC 6.3.4.13
   ATP + Glycine + 5-Phospho-beta-D-ribosylamine → ADP + N1-(5-Phospho-D-ribosyl)glycinamide + H+ + phosphate  (cytosol)
   Genes: 1224142.3.1533.peg
   MetaNetX MNXR69784

7. phosphoribosylglycinamide formyltransferase, irreversible, EC 2.1.2.2
   10-Formyltetrahydrofolate + N1-(5-Phospho-D-ribosyl)glycinamide → N2-Formyl-N1-(5-phospho-D-ribosyl)glycinamide + H+ + 5,6,7,8-Tetrahydrofolate  (cytosol)
   Genes: 1224142.3.1143_4.peg
   MetaNetX MNXR2551

8. Phosphoribosylformylglycinamidine Synthase, EC 6.3.5.3
   ATP + N2-Formyl-N1-(5-phospho-D-ribosyl)glycinamide + L-glutamine + H2O → ADP + 2-(Formamido)-N1-(5-phospho-D-ribosyl)acetamidine + L-glutamate + H+ + phosphate  (cytosol)
   Genes: 1224142.3.966_5_6.peg or 1224142.3.966_5_6.peg
   MetaNetX MNXR103165

9. phosphoribosylaminoimidazole synthase, EC 6.3.3.1
   ATP + 2-(Formamido)-N1-(5-phospho-D-ribosyl)acetamidine → ADP + 5-amino-1-(5-phospho-D-ribosyl)imidazole + 2 H+ + phosphate  (cytosol)
   Genes: 1224142.3.1132_8.peg
   MetaNetX MNXR103157

10. Phosphoribosylaminoimidazole carboxylase, EC 4.1.1.21
   5-amino-1-(5-phospho-D-ribosyl)imidazole + ATP + Bicarbonate → 5-amino-1-(5-phospho-D-ribosyl)imidazole-4-carboxylate + ADP + H+ + phosphate  (cytosol)
   Genes: 1224142.3.1400_22.peg or 1224142.3.1402_9.peg
   MetaNetX MNXR79878

11. phosphoribosylaminoimidazolesuccinocarboxamide synthase, EC 6.3.2.6
   5-amino-1-(5-phospho-D-ribosyl)imidazole-4-carboxylate + L-aspartate + ATP → (S)-2-[5-Amino-1-(5-phospho-D-ribosyl)imidazole-4-carboxamido]succinate + ADP + H+ + phosphate  (cytosol)
   Genes: 1224142.3.382_10.peg
   MetaNetX MNXR103158

12. GAR transformylase-T, EC 2.1.2.-
   ATP + Formate + N1-(5-Phospho-D-ribosyl)glycinamide → ADP + N2-Formyl-N1-(5-phospho-D-ribosyl)glycinamide + H+ + phosphate  (cytosol)
   Genes: purT or B838_RS0105815 or B838_RS0105795
   MetaNetX MNXR2552

Subsystem: Purine synthesis